One subsystem of GCA_001314995.1 (dienerlab/2026_strain_course), a genome-scale metabolic model of an organism or community that the file does not name: 114 reactions and 12 genes.

1. Butanoate:CoA ligase (AMP-forming), EC 6.2.1.2, 6.2.1.3
   ATP + CoA + Butyrate → H+ + AMP + PPi + Butyryl-CoA  (cytosol)
   Genes: CP012938_1_2779 or CP012938_1_3602 or CP012938_1_3805

2. Palmitate:CoA ligase (AMP-forming), EC 6.2.1.2, 6.2.1.3
   ATP + CoA + Palmitate → H+ + AMP + PPi + Palmitoyl-CoA  (cytosol)
   Genes: CP012938_1_2779 or CP012938_1_3602 or CP012938_1_3805

3. FACOAL140(ISO), EC 6.2.1.2, 6.2.1.3
   ATP + CoA + fa1 → AMP + PPi + fa1coa  (cytosol)
   Genes: CP012938_1_2779 or CP012938_1_3602 or CP012938_1_3805

4. FACOAL150(anteiso), EC 6.2.1.2, 6.2.1.3
   ATP + CoA + fa4 → AMP + PPi + fa4coa  (cytosol)
   Genes: CP012938_1_2779 or CP012938_1_3602 or CP012938_1_3805

5. FACOAL150(ISO), EC 6.2.1.2, 6.2.1.3
   ATP + CoA + fa3 → AMP + PPi + fa3coa  (cytosol)
   Genes: CP012938_1_2779 or CP012938_1_3602 or CP012938_1_3805

6. FACOAL160(ISO), EC 6.2.1.2, 6.2.1.3
   ATP + CoA + fa6 → AMP + PPi + fa6coa  (cytosol)
   Genes: CP012938_1_2779 or CP012938_1_3602 or CP012938_1_3805

7. FACOAL170(anteiso), EC 6.2.1.2, 6.2.1.3
   ATP + CoA + fa12 → AMP + PPi + fa12coa  (cytosol)
   Genes: CP012938_1_2779 or CP012938_1_3602 or CP012938_1_3805

8. FACOAL170(ISO), EC 6.2.1.2, 6.2.1.3
   ATP + CoA + fa11 → AMP + PPi + fa11coa  (cytosol)
   Genes: CP012938_1_2779 or CP012938_1_3602 or CP012938_1_3805

9. Dodecanoyl-[acyl-carrier protein]:malonyl-CoA C-acyltransferase(decarboxylating, oxoacyl- and enoyl-reducing), EC 2.3.1.85, 2.3.1.86
   H+ + NADH + (2E)-Dodecenoyl-[acp] → NAD + Dodecanoyl-ACP  (cytosol)
   Genes: CP012938_1_1616 or CP012938_1_2779 or CP012938_1_3602 or CP012938_1_3805

10. dodecanoyl-[acyl-carrier-protein]:malonyl-[acyl-carrier-protein] C-acyltransferase (decarboxylating), EC 2.3.1.85, 2.3.1.86
   H+ + Dodecanoyl-ACP + Malonyl-acyl-carrierprotein- → CO2 + 3-oxotetradecanoyl-acp + ACP  (cytosol)
   Genes: CP012938_1_2779 or CP012938_1_3429 or CP012938_1_3602 or CP012938_1_3805 or CP012938_1_3885 or CP012938_1_4008 or CP012938_1_536

11. (3R)-3-Hydroxytetradecanoyl-[acyl-carrier-protein]:NADP+ oxidoreductase, EC 2.3.1.85, 2.3.1.86
   NADP + HMA ⇌ H+ + NADPH + 3-oxotetradecanoyl-acp  (cytosol)
   Genes: CP012938_1_2779 or CP012938_1_3602 or CP012938_1_3805 or CP012938_1_4009

12. Dodecanoyl-[acyl-carrier-protein] hydrolase, EC 3.1.2.21
   H2O + Dodecanoyl-ACP → H+ + ACP + ddca  (cytosol)
   Genes: CP012938_1_2614 or CP012938_1_521

13. acyl-coenzyme A ligase, EC 6.2.1.2, 6.2.1.3
   ATP + CoA + ddca → H+ + AMP + PPi + Lauroyl-CoA  (cytosol)
   Genes: CP012938_1_2779 or CP012938_1_3602 or CP012938_1_3805

14. (3R)-3-Hydroxybutanoyl-[acyl-carrier-protein] hydro-lyase, EC 4.2.1.59
   (R)-3-Hydroxybutanoyl-[acyl-carrier protein] → H2O + But-2-enoyl-[acyl-carrier protein]  (cytosol)
   Genes: CP012938_1_4413

15. Butyryl-[acyl-carrier protein]:malonyl-CoA C-acyltransferase(decarboxylating, oxoacyl- and enoyl-reducing), EC 2.3.1.85, 2.3.1.86
   H+ + NADH + But-2-enoyl-[acyl-carrier protein] → NAD + Butyryl-ACP  (cytosol)
   Genes: CP012938_1_1616 or CP012938_1_2779 or CP012938_1_3602 or CP012938_1_3805

16. butyryl-[acyl-carrier protein]:malonyl-[acyl-carrier-protein] C-acyltransferase (decarboxylating), EC 2.3.1.85, 2.3.1.86
   H+ + Butyryl-ACP + Malonyl-acyl-carrierprotein- → CO2 + 3-Oxohexanoyl-[acp] + ACP  (cytosol)
   Genes: CP012938_1_2779 or CP012938_1_3429 or CP012938_1_3602 or CP012938_1_3805 or CP012938_1_3885 or CP012938_1_4008 or CP012938_1_536

17. (3R)-3-Hydroxyhexanoyl-[acyl-carrier-protein]:NADP+ oxidoreductase, EC 2.3.1.85, 2.3.1.86
   NADP + D-3-Hydroxyhexanoyl-[acp] ⇌ H+ + NADPH + 3-Oxohexanoyl-[acp]  (cytosol)
   Genes: CP012938_1_2779 or CP012938_1_3602 or CP012938_1_3805 or CP012938_1_4009

18. 3-hydroxyacyl-[acyl-carrier-protein] dehydratase (n-C4:0), EC 4.2.1.59
   (R)-3-Hydroxyacyl-[acyl-carrier protein] ⇌ H2O + But-2-enoyl-[acyl-carrier protein]  (cytosol)
   Genes: CP012938_1_4413

19. (3R)-3-Hydroxybutanoyl-[acyl-carrier-protein] hydro-lyase, EC 2.3.1.85, 2.3.1.86
   D-3-Hydroxyhexanoyl-[acp] ⇌ H2O + (2E)-Hexenoyl-[acp]  (cytosol)
   Genes: CP012938_1_2779 or CP012938_1_3602 or CP012938_1_3805 or CP012938_1_4413

20. Hexanoyl-[acyl-carrier protein]:malonyl-CoA C-acyltransferase(decarboxylating, oxoacyl- and enoyl-reducing), EC 2.3.1.85, 2.3.1.86
   H+ + NADH + (2E)-Hexenoyl-[acp] → NAD + Hexanoyl-ACP  (cytosol)
   Genes: CP012938_1_1616 or CP012938_1_2779 or CP012938_1_3602 or CP012938_1_3805

21. hexanoyl-[acyl-carrier protein]:malonyl-[acyl-carrier-protein] C-acyltransferase (decarboxylating), EC 2.3.1.85, 2.3.1.86
   H+ + Hexanoyl-ACP + Malonyl-acyl-carrierprotein- → CO2 + 3-oxooctanoyl-acp + ACP  (cytosol)
   Genes: CP012938_1_2779 or CP012938_1_3429 or CP012938_1_3602 or CP012938_1_3805 or CP012938_1_3885 or CP012938_1_4008 or CP012938_1_536

22. (3R)-3-Hydroxyoctanoyl-[acyl-carrier-protein]:NADP+ oxidoreductase, EC 2.3.1.85, 2.3.1.86
   NADP + (R)-3-Hydroxyoctanoyl-[acyl-carrier protein] ⇌ H+ + NADPH + 3-oxooctanoyl-acp  (cytosol)
   Genes: CP012938_1_2779 or CP012938_1_3602 or CP012938_1_3805 or CP012938_1_4009

23. (3R)-3-Hydroxypalmitoyl-[acyl-carrier-protein] hydro-lyase, EC 2.3.1.85, 2.3.1.86
   R-3-hydroxypalmitoyl-acyl-carrierprotein- ⇌ H2O + (2E)-Hexadecenoyl-[acp]  (cytosol)
   Genes: CP012938_1_2779 or CP012938_1_3602 or CP012938_1_3805 or CP012938_1_4413

24. Hexadecanoyl-[acyl-carrier protein]:malonyl-CoA C-acyltransferase(decarboxylating, oxoacyl- and enoyl-reducing), EC 2.3.1.85, 2.3.1.86
   H+ + NADH + (2E)-Hexadecenoyl-[acp] → NAD + hexadecanoyl-acp  (cytosol)
   Genes: CP012938_1_1616 or CP012938_1_2779 or CP012938_1_3602 or CP012938_1_3805

25. trans hexadecenoyl-[acp] reductase, EC 1.3.1.9
   H+ + NADH + (2E)-Hexadecenoyl-[acp] → NAD + Palmitoyl-ACP  (cytosol)
   Genes: CP012938_1_1616

26. 3-oxoacyl-[acyl-carrier-protein] synthase (n-C18:0), EC 2.3.1.179, 2.3.1.41
   H+ + Malonyl-acyl-carrierprotein- + Palmitoyl-ACP → CO2 + ACP + 3-Oxooctadecanoyl-[acyl-carrier protein]  (cytosol)
   Genes: CP012938_1_3429 or CP012938_1_4008

27. 3-oxoacyl-[acyl-carrier-protein] reductase (n-C18:0), EC 1.1.1.100
   H+ + NADPH + 3-Oxooctadecanoyl-[acyl-carrier protein] ⇌ NADP + R-3-Hydroxyoctadecanoyl-acyl-carrierprotein-  (cytosol)
   Genes: CP012938_1_4009

28. 3-hydroxyacyl-[acyl-carrier-protein] dehydratase (n-C18:0), EC 4.2.1.59
   R-3-Hydroxyoctadecanoyl-acyl-carrierprotein- → H2O + trans-octadec-2-enoyl-[acyl-carrier protein]  (cytosol)
   Genes: CP012938_1_4413

29. (3R)-3-Hydroxybutanoyl-[acyl-carrier-protein] hydro-lyase, EC 2.3.1.85, 2.3.1.86
   (R)-3-Hydroxyoctanoyl-[acyl-carrier protein] → H2O + (2E)-Octenoyl-[acp]  (cytosol)
   Genes: CP012938_1_2779 or CP012938_1_3602 or CP012938_1_3805 or CP012938_1_4413

30. Octanoyl-[acyl-carrier protein]:malonyl-CoA C-acyltransferase(decarboxylating, oxoacyl- and enoyl-reducing), EC 2.3.1.85, 2.3.1.86
   H+ + NADH + (2E)-Octenoyl-[acp] → NAD + Octanoyl-ACP  (cytosol)
   Genes: CP012938_1_1616 or CP012938_1_2779 or CP012938_1_3602 or CP012938_1_3805

31. Octanoyl-[acyl-carrier protein]:malonyl-[acyl-carrier-protein] C-acyltransferase (decarboxylating), EC 2.3.1.85, 2.3.1.86
   H+ + Octanoyl-ACP + Malonyl-acyl-carrierprotein- → CO2 + 3-oxodecanoyl-acp + ACP  (cytosol)
   Genes: CP012938_1_2779 or CP012938_1_3429 or CP012938_1_3602 or CP012938_1_3805 or CP012938_1_3885 or CP012938_1_4008 or CP012938_1_536

32. (3R)-3-Hydroxydecanoyl-[acyl-carrier-protein]:NADP+ oxidoreductase, EC 2.3.1.85, 2.3.1.86
   H+ + NADPH + 3-oxodecanoyl-acp → NADP + (R)-3-Hydroxydecanoyl-[acyl-carrier protein]  (cytosol)
   Genes: CP012938_1_2779 or CP012938_1_3602 or CP012938_1_3805 or CP012938_1_4009

33. (3R)-3-Hydroxybutanoyl-[acyl-carrier-protein] hydro-lyase, EC 2.3.1.85, 2.3.1.86
   (R)-3-Hydroxydecanoyl-[acyl-carrier protein] ⇌ H2O + (2E)-Decenoyl-[acp]  (cytosol)
   Genes: CP012938_1_2779 or CP012938_1_3602 or CP012938_1_3805 or CP012938_1_4413

34. Decanoyl-[acyl-carrier protein]:malonyl-CoA C-acyltransferase(decarboxylating, oxoacyl- and enoyl-reducing), EC 2.3.1.85, 2.3.1.86
   H+ + NADH + (2E)-Decenoyl-[acp] → NAD + Decanoyl-ACP  (cytosol)
   Genes: CP012938_1_1616 or CP012938_1_2779 or CP012938_1_3602 or CP012938_1_3805

35. Decanoyl-[acyl-carrier protein]:malonyl-[acyl-carrier-protein] C-acyltransferase (decarboxylating), EC 2.3.1.85, 2.3.1.86
   H+ + Decanoyl-ACP + Malonyl-acyl-carrierprotein- → CO2 + 3-oxododecanoyl-acp + ACP  (cytosol)
   Genes: CP012938_1_2779 or CP012938_1_3429 or CP012938_1_3602 or CP012938_1_3805 or CP012938_1_3885 or CP012938_1_4008 or CP012938_1_536

36. (3R)-3-Hydroxydodecanoyl-[acyl-carrier-protein]:NADP+ oxidoreductase, EC 2.3.1.85, 2.3.1.86
   NADP + D-3-Hydroxydodecanoyl-[acp] ⇌ H+ + NADPH + 3-oxododecanoyl-acp  (cytosol)
   Genes: CP012938_1_2779 or CP012938_1_3602 or CP012938_1_3805 or CP012938_1_4009

37. fatty-acyl-ACP hydrolase, EC 3.1.2.14
   H2O + Decanoyl-ACP → H+ + ACP + Decanoate  (cytosol)

38. fatty-acid--CoA ligase (decanoate), peroxisomal, EC 6.2.1.2, 6.2.1.3
   ATP + CoA + Decanoate → H+ + AMP + PPi + Decanoyl-CoA  (cytosol)
   Genes: CP012938_1_2779 or CP012938_1_3602 or CP012938_1_3805

39. fatty-acyl-ACP hydrolase, EC 3.1.2.14
   H2O + Octanoyl-ACP → H+ + ACP + octanoate  (cytosol)

40. octanoyl-CoA ligase, EC 6.2.1.2, 6.2.1.3
   ATP + CoA + octanoate → H+ + AMP + PPi + Octanoyl-CoA  (cytosol)
   Genes: CP012938_1_2779 or CP012938_1_3602 or CP012938_1_3805

41. (3R)-3-Hydroxypalmitoyl-[acyl-carrier-protein] hydro-lyase, EC 2.3.1.85, 2.3.1.86
   HMA ⇌ H2O + (2E)-Tetradecenoyl-[acp]  (cytosol)
   Genes: CP012938_1_2779 or CP012938_1_3602 or CP012938_1_3805 or CP012938_1_4413

42. Tetradecanoyl-[acyl-carrier protein]:malonyl-CoA C-acyltransferase(decarboxylating, oxoacyl- and enoyl-reducing), EC 2.3.1.85, 2.3.1.86
   H+ + NADH + (2E)-Tetradecenoyl-[acp] → NAD + Myristoyl-ACP  (cytosol)
   Genes: CP012938_1_1616 or CP012938_1_2779 or CP012938_1_3602 or CP012938_1_3805

43. Tetradecanoyl-[acyl-carrier protein]:malonyl-[acyl-carrier-protein] C-acyltransferase (decarboxylating), EC 2.3.1.85, 2.3.1.86
   H+ + Myristoyl-ACP + Malonyl-acyl-carrierprotein- → CO2 + 3-oxohexadecanoyl-acp + ACP  (cytosol)
   Genes: CP012938_1_2779 or CP012938_1_3429 or CP012938_1_3602 or CP012938_1_3805 or CP012938_1_3885 or CP012938_1_4008 or CP012938_1_536

44. (3R)-3-Hydroxypalmitoyl-[acyl-carrier-protein]:NADP+ oxidoreductase, EC 2.3.1.85, 2.3.1.86
   NADP + R-3-hydroxypalmitoyl-acyl-carrierprotein- ⇌ H+ + NADPH + 3-oxohexadecanoyl-acp  (cytosol)
   Genes: CP012938_1_2779 or CP012938_1_3602 or CP012938_1_3805 or CP012938_1_4009

45. fatty-acyl-ACP hydrolase, EC 3.1.2.14
   H2O + Myristoyl-ACP → H+ + ACP + Myristic acid  (cytosol)

46. acyl-coenzyme A ligase, EC 6.2.1.2, 6.2.1.3
   ATP + CoA + Myristic acid → H+ + AMP + PPi + Myristoyl-CoA  (cytosol)
   Genes: CP012938_1_2779 or CP012938_1_3602 or CP012938_1_3805

47. (3R)-3-Hydroxybutanoyl-[acyl-carrier protein]:NADP+ oxidoreductase, EC 2.3.1.85, 2.3.1.86
   NADP + (R)-3-Hydroxybutanoyl-[acyl-carrier protein] ⇌ H+ + NADPH + Acetoacetyl-ACP  (cytosol)
   Genes: CP012938_1_2779 or CP012938_1_3602 or CP012938_1_3805 or CP012938_1_4009

48. Acyl-[acyl-carrier-protein]:malonyl-[acyl-carrier-protein] C-acyltransferase (decarboxylating), EC 2.3.1.85, 2.3.1.86
   H+ + Malonyl-acyl-carrierprotein- + Acetyl-ACP → CO2 + Acetoacetyl-ACP + ACP  (cytosol)
   Genes: CP012938_1_2779 or CP012938_1_3429 or CP012938_1_3602 or CP012938_1_3805 or CP012938_1_3885 or CP012938_1_4008 or CP012938_1_536

49. 4-methyl-3-oxo-hexanoyl-ACP:NADP+ oxidoreductase, EC 1.1.1.100
   H+ + NADPH + 4-methyl-3-oxo-hexanoyl-ACP ⇌ NADP + 4-methyl-3-hydroxy-hexanoyl-ACP  (cytosol)
   Genes: CP012938_1_4009

50. 6-methyl-3-oxo-octanoyl-ACP:NADP+ oxidoreductase, EC 1.1.1.100
   H+ + NADPH + 6-methyl-3-oxo-octanoyl-ACP ⇌ NADP + 6-methyl-3-hydroxy-octanoyl-ACP  (cytosol)
   Genes: CP012938_1_4009

51. 8-methyl-3-oxo-decanoyl-ACP:NADP+ oxidoreductase, EC 1.1.1.100
   H+ + NADPH + 8-methyl-3-oxo-decanoyl-ACP ⇌ NADP + 8-methyl-3-hydroxy-decanoyl-ACP  (cytosol)
   Genes: CP012938_1_4009

52. 10-methyl-3-oxo-dodecanoyl-ACP:NADP+ oxidoreductase, EC 1.1.1.100
   H+ + NADPH + 10-methyl-3-oxo-dodecanoyl-ACP ⇌ NADP + 10-methyl-3-hydroxy-dodecanoyl-ACP  (cytosol)
   Genes: CP012938_1_4009

53. 12-methyl-3-oxo-tetra-decanoyl-ACP:NADP+ oxidoreductase, EC 1.1.1.100
   H+ + NADPH + 12-methyl-3-oxo-tetra-decanoyl-ACP ⇌ NADP + 12-methyl-3-hydroxy-tetra-decanoyl-ACP  (cytosol)
   Genes: CP012938_1_4009

54. 14-methyl-3-oxo-hexa-decanoyl-ACP:NADP+ oxidoreductase, EC 1.1.1.100
   H+ + NADPH + 14-methyl-3-oxo-hexa-decanoyl-ACP ⇌ NADP + 14-methyl-3-hydroxy-hexa-decanoyl-ACP  (cytosol)
   Genes: CP012938_1_4009

55. 5-methyl-3-oxo-hexanoyl-ACP:NADP+ oxidoreductase, EC 1.1.1.100
   H+ + NADPH + 5-methyl-3-oxo-hexanoyl-ACP ⇌ NADP + 5-methyl-3-hydroxy-hexanoyl-ACP  (cytosol)
   Genes: CP012938_1_4009

56. 7-methyl-3-oxo-octanoyl-ACP:NADP+ oxidoreductase, EC 1.1.1.100
   H+ + NADPH + 7-methyl-3-oxo-octanoyl-ACP ⇌ NADP + 7-methyl-3-hydroxy-octanoyl-ACP  (cytosol)
   Genes: CP012938_1_4009

57. 9-methyl-3-oxo-decanoyl-ACP:NADP+ oxidoreductase, EC 1.1.1.100
   H+ + NADPH + 9-methyl-3-oxo-decanoyl-ACP ⇌ NADP + 9-methyl-3-hydroxy-decanoyl-ACP  (cytosol)
   Genes: CP012938_1_4009

58. 11-methyl-3-oxo-dodecanoyl-ACP:NADP+ oxidoreductase, EC 1.1.1.100
   H+ + NADPH + 11-methyl-3-oxo-dodecanoyl-ACP ⇌ NADP + 11-methyl-3-hydroxy-dodecanoyl-ACP  (cytosol)
   Genes: CP012938_1_4009

59. 13-methyl-3-oxo-tetra-decanoyl-ACP:NADP+ oxidoreductase, EC 1.1.1.100
   H+ + NADPH + 13-methyl-3-oxo-tetra-decanoyl-ACP ⇌ NADP + 13-methyl-3-hydroxy-tetra-decanoyl-ACP  (cytosol)
   Genes: CP012938_1_4009

60. 15-methyl-3-oxo-hexa-decanoyl-ACP:NADP+ oxidoreductase, EC 1.1.1.100
   H+ + NADPH + 15-methyl-3-oxo-hexa-decanoyl-ACP ⇌ NADP + 15-methyl-3-hydroxy-hexa-decanoyl-ACP  (cytosol)
   Genes: CP012938_1_4009

61. 4-methyl-3-oxo-pentanoyl-ACP:NADP+ oxidoreductase, EC 1.1.1.100
   H+ + NADPH + 4-methyl-3-oxo-pentanoyl-ACP ⇌ NADP + 4-methyl-3-hydroxy-pentanoyl-ACP  (cytosol)
   Genes: CP012938_1_4009

62. 6-methyl-3-oxo-heptanoyl-ACP:NADP+ oxidoreductase, EC 1.1.1.100
   H+ + NADPH + 6-methyl-3-oxo-heptanoyl-ACP ⇌ NADP + 6-methyl-3-hydroxy-heptanoyl-ACP  (cytosol)
   Genes: CP012938_1_4009

63. 8-methyl-3-oxo-nonanoyl-ACP:NADP+ oxidoreductase, EC 1.1.1.100
   H+ + NADPH + 8-methyl-3-oxo-nonanoyl-ACP ⇌ NADP + 8-methyl-3-hydroxy-nonanoyl-ACP  (cytosol)
   Genes: CP012938_1_4009

64. 10-methyl-3-oxo-undecanoyl-ACP:NADP+ oxidoreductase, EC 1.1.1.100
   H+ + NADPH + 10-methyl-3-oxo-undecanoyl-ACP ⇌ NADP + 10-methyl-3-hydroxy-undecanoyl-ACP  (cytosol)
   Genes: CP012938_1_4009

65. 12-methyl-3-oxo-tridecanoyl-ACP:NADP+ oxidoreductase, EC 1.1.1.100
   H+ + NADPH + 12-methyl-3-oxo-tridecanoyl-ACP ⇌ NADP + 12-methyl-3-hydroxy-tridecanoyl-ACP  (cytosol)
   Genes: CP012938_1_4009

66. 14-methyl-3-oxo-pentadecanoyl-ACP:NADP+ oxidoreductase, EC 1.1.1.100
   H+ + NADPH + 14-methyl-3-oxo-pentadecanoyl-ACP ⇌ NADP + 14-methyl-3-hydroxy-pentadecanoyl-ACP  (cytosol)
   Genes: CP012938_1_4009

67. 3-Hydroxyoctodecanoyl-ACP:NADP+ oxidoreductase, EC 1.1.1.100
   H+ + NADPH + 3-Oxooctodecanoyl-ACP ⇌ NADP + 3-Hydroxyoctodecanoyl-ACP  (cytosol)
   Genes: CP012938_1_4009

68. acyl-[acyl-carrier-protein]:NAD+ oxidoreductase, EC 1.3.1.9
   H+ + NADH + trans-2,3-Dehydroacyl-[acyl-carrier protein] → NAD + Acyl-[acyl-carrier protein]  (cytosol)
   Genes: CP012938_1_1616

69. (3R)-3-Hydroxypalmitoyl-[acyl-carrier protein] hydro-lyase, EC 4.2.1.59
   R-3-hydroxypalmitoyl-acyl-carrierprotein- ⇌ H2O + 2-Hexadecenoyl-[acyl-carrier protein]  (cytosol)
   Genes: CP012938_1_4413

70. rxn07579, EC 1.3.1.9
   H+ + NADH + (2E)-Octadecenoyl-[acp] → NAD + Stearoyl-[acyl-carrier protein]  (cytosol)
   Genes: CP012938_1_1616

71. RXN-9548, EC 3.1.2.14
   H2O + Stearoyl-[acyl-carrier protein] → H+ + ACP + ocdca  (cytosol)

72. acyl-coenzyme A ligase, EC 6.2.1.2, 6.2.1.3
   ATP + CoA + ocdca → H+ + AMP + PPi + strcoa  (cytosol)
   Genes: CP012938_1_2779 or CP012938_1_3602 or CP012938_1_3805

73. 3-oxoacyl-[acyl-carrier-protein] synthase (n-C12:1), EC 2.3.1.179, 2.3.1.41
   H+ + Malonyl-acyl-carrierprotein- + cis-dec-3-enoyl-[acyl-carrier protein] → CO2 + ACP + 3-oxo-cis-dodec-5-enoyl-[acyl-carrier protein]  (cytosol)
   Genes: CP012938_1_3429 or CP012938_1_4008

74. 3-oxoacyl-[acyl-carrier-protein] reductase (n-C12:1), EC 1.1.1.100
   H+ + NADPH + 3-oxo-cis-dodec-5-enoyl-[acyl-carrier protein] ⇌ NADP + (R)-3-hydroxy-cis-dodec-5-enoyl-[acyl-carrier protein]  (cytosol)
   Genes: CP012938_1_4009

75. 3-hydroxyacyl-[acyl-carrier-protein] dehydratase (n-C12:1), EC 4.2.1.59
   (R)-3-hydroxy-cis-dodec-5-enoyl-[acyl-carrier protein] → H2O + trans-3-cis-5-dodecenoyl-[acyl-carrier protein]  (cytosol)
   Genes: CP012938_1_4413

76. enoyl-[acyl-carrier-protein] reductase (NADH) (n-C12:1), EC 1.3.1.9
   H+ + NADH + trans-3-cis-5-dodecenoyl-[acyl-carrier protein] ⇌ NAD + cis-dodec-5-enoyl-[acyl-carrier protein]  (cytosol)
   Genes: CP012938_1_1616

77. 3-oxoacyl-[acyl-carrier-protein] synthase (n-C14:1), EC 2.3.1.179, 2.3.1.41
   H+ + Malonyl-acyl-carrierprotein- + cis-dodec-5-enoyl-[acyl-carrier protein] → CO2 + ACP + 3-oxo-cis-myristol-7-eoyl-[acyl-carrier protein]  (cytosol)
   Genes: CP012938_1_3429 or CP012938_1_4008

78. 3-oxoacyl-[acyl-carrier-protein] reductase (n-C14:1), EC 1.1.1.100
   H+ + NADPH + 3-oxo-cis-myristol-7-eoyl-[acyl-carrier protein] ⇌ NADP + (R)-3-hydroxy-cis-myristol-7-eoyl-[acyl-carrier protein]  (cytosol)
   Genes: CP012938_1_4009

79. 3-hydroxyacyl-[acyl-carrier-protein] dehydratase (n-C14:1), EC 4.2.1.59
   (R)-3-hydroxy-cis-myristol-7-eoyl-[acyl-carrier protein] → H2O + trans-3-cis-7-myristoleoyl-[acyl-carrier protein]  (cytosol)
   Genes: CP012938_1_4413

80. enoyl-[acyl-carrier-protein] reductase (NADH) (n-C14:1), EC 1.3.1.9
   H+ + NADH + trans-3-cis-7-myristoleoyl-[acyl-carrier protein] ⇌ NAD + Tetradecenoyl-ACP  (cytosol)
   Genes: CP012938_1_1616

81. 3-oxoacyl-[acyl-carrier-protein] synthase (n-C16:1), EC 2.3.1.179, 2.3.1.41
   H+ + Malonyl-acyl-carrierprotein- + Tetradecenoyl-ACP → CO2 + ACP + 3-oxo-cis-palm-9-eoyl-[acyl-carrier protein]  (cytosol)
   Genes: CP012938_1_3429 or CP012938_1_4008

82. 3-oxoacyl-[acyl-carrier-protein] reductase (n-C16:1), EC 1.1.1.100
   H+ + NADPH + 3-oxo-cis-palm-9-eoyl-[acyl-carrier protein] ⇌ NADP + (R)-3-hydroxy-cis-palm-9-eoyl-[acyl-carrier protein]  (cytosol)
   Genes: CP012938_1_4009

83. 3-hydroxyacyl-[acyl-carrier-protein] dehydratase (n-C16:1), EC 4.2.1.59
   (R)-3-hydroxy-cis-palm-9-eoyl-[acyl-carrier protein] → H2O + trans-3-cis-9-palmitoleoyl-[acyl-carrier protein]  (cytosol)
   Genes: CP012938_1_4413

84. enoyl-[acyl-carrier-protein] reductase (NADH) (n-C16:1), EC 1.3.1.9
   H+ + NADH + trans-3-cis-9-palmitoleoyl-[acyl-carrier protein] ⇌ NAD + Hexadecenoyl-ACP  (cytosol)
   Genes: CP012938_1_1616

85. 3-oxoacyl-[acyl-carrier-protein] synthase (n-C18:1), EC 2.3.1.179, 2.3.1.41
   H+ + Malonyl-acyl-carrierprotein- + Hexadecenoyl-ACP → CO2 + ACP + 3-oxo-cis-vacc-11-enoyl-[acyl-carrier protein]  (cytosol)
   Genes: CP012938_1_3429 or CP012938_1_4008

86. 3-oxoacyl-[acyl-carrier-protein] reductase (n-C18:1), EC 1.1.1.100
   H+ + NADPH + 3-oxo-cis-vacc-11-enoyl-[acyl-carrier protein] ⇌ NADP + (R)-3-hydroxy-cis-vacc-11-enoyl-[acyl-carrier protein]  (cytosol)
   Genes: CP012938_1_4009

87. 3-hydroxyacyl-[acyl-carrier-protein] dehydratase (n-C18:1), EC 4.2.1.59
   (R)-3-hydroxy-cis-vacc-11-enoyl-[acyl-carrier protein] → H2O + trans-3-cis-11-vacceoyl-[acyl-carrier protein]  (cytosol)
   Genes: CP012938_1_4413

88. enoyl-[acyl-carrier-protein] reductase (NADH) (n-C18:1), EC 1.3.1.9
   H+ + NADH + trans-3-cis-11-vacceoyl-[acyl-carrier protein] ⇌ NAD + Octadecenoyl-ACP  (cytosol)
   Genes: CP012938_1_1616

89. fatty-acid-CoA ligase (decanoate transport via vectoral Co-A coupling), EC 6.2.1.2, 6.2.1.3
   ATP [cytosol] + CoA [cytosol] + H+ [extracellular space] + Decanoate [extracellular space] → 2 H+ [cytosol] + AMP [cytosol] + PPi [cytosol] + Decanoyl-CoA [cytosol]
   Genes: CP012938_1_2779 or CP012938_1_3602 or CP012938_1_3805

90. fatty-acid-CoA ligase (dodecanoate transport via vectoral Co-A coupling), EC 6.2.1.2, 6.2.1.3
   ATP [cytosol] + CoA [cytosol] + H+ [extracellular space] + ddca [extracellular space] → 2 H+ [cytosol] + AMP [cytosol] + PPi [cytosol] + Lauroyl-CoA [cytosol]
   Genes: CP012938_1_2779 or CP012938_1_3602 or CP012938_1_3805

91. fatty-acid-CoA ligase (tetradecanoate transport via vectoral Co-A coupling), EC 6.2.1.2, 6.2.1.3
   ATP [cytosol] + CoA [cytosol] + H+ [extracellular space] + Myristic acid [extracellular space] → 2 H+ [cytosol] + AMP [cytosol] + PPi [cytosol] + Myristoyl-CoA [cytosol]
   Genes: CP012938_1_2779 or CP012938_1_3602 or CP012938_1_3805

92. fatty-acid-CoA ligase (tetradecenoate transport via vectoral Co-A coupling), EC 6.2.1.2, 6.2.1.3
   ATP [cytosol] + CoA [cytosol] + H+ [extracellular space] + tetradecenoate [extracellular space] → H+ [cytosol] + AMP [cytosol] + PPi [cytosol] + Tetradecenoyl-CoA [cytosol]
   Genes: CP012938_1_2779 or CP012938_1_3602 or CP012938_1_3805

93. fatty-acid-CoA ligase (hexadecanoate transport via vectoral Co-A coupling), EC 6.2.1.2, 6.2.1.3
   ATP [cytosol] + CoA [cytosol] + H+ [extracellular space] + Palmitate [extracellular space] → 2 H+ [cytosol] + AMP [cytosol] + PPi [cytosol] + Palmitoyl-CoA [cytosol]
   Genes: CP012938_1_2779 or CP012938_1_3602 or CP012938_1_3805

94. fatty-acid-CoA ligase (hexadecenoate transport via vectoral Co-A coupling), EC 6.2.1.2, 6.2.1.3
   ATP [cytosol] + CoA [cytosol] + H+ [extracellular space] + hexadecenoate [extracellular space] → H+ [cytosol] + AMP [cytosol] + PPi [cytosol] + Hexadecenoyl-CoA [cytosol]
   Genes: CP012938_1_2779 or CP012938_1_3602 or CP012938_1_3805

95. fatty-acid-CoA ligase (octadecanoate transport via vectoral Co-A coupling), EC 6.2.1.2, 6.2.1.3
   ATP [cytosol] + CoA [cytosol] + H+ [extracellular space] + ocdca [extracellular space] → 2 H+ [cytosol] + AMP [cytosol] + PPi [cytosol] + strcoa [cytosol]
   Genes: CP012938_1_2779 or CP012938_1_3602 or CP012938_1_3805

96. fatty-acid-CoA ligase (octadecenoate transport via vectoral Co-A coupling), EC 6.2.1.2, 6.2.1.3
   ATP [cytosol] + CoA [cytosol] + H+ [extracellular space] + octadecenoate [extracellular space] → H+ [cytosol] + AMP [cytosol] + PPi [cytosol] + Octadecenoyl-CoA [cytosol]
   Genes: CP012938_1_2779 or CP012938_1_3602 or CP012938_1_3805

97. fatty-acid-CoA ligase (hexanoate transport via vectoral Co-A coupling), EC 6.2.1.2, 6.2.1.3
   ATP [cytosol] + CoA [cytosol] + H+ [extracellular space] + Hexanoate [extracellular space] → 2 H+ [cytosol] + AMP [cytosol] + PPi [cytosol] + Hexanoyl-CoA [cytosol]
   Genes: CP012938_1_2779 or CP012938_1_3602 or CP012938_1_3805

98. fatty-acid-CoA ligase (octanoate transport via vectoral Co-A coupling), EC 6.2.1.2, 6.2.1.3
   ATP [cytosol] + CoA [cytosol] + H+ [extracellular space] + octanoate [extracellular space] → 2 H+ [cytosol] + AMP [cytosol] + PPi [cytosol] + Octanoyl-CoA [cytosol]
   Genes: CP012938_1_2779 or CP012938_1_3602 or CP012938_1_3805

99. fatty-acid--CoA ligase (octadecynoate), EC 6.2.1.2, 6.2.1.3
   ATP + CoA + octadecynoate → AMP + PPi + Octadecynoyl-CoA  (cytosol)
   Genes: CP012938_1_2779 or CP012938_1_3602 or CP012938_1_3805

100. fatty-acyl-ACP hydrolase, EC 3.1.2.14
   H2O + Octadecanoyl-ACP → H+ + ACP + ocdca  (cytosol)

101. fatty-acid--CoA ligase (Iso-C16:1), EC 6.2.1.2, 6.2.1.3
   ATP + CoA + Fatty acid (Iso-C16:1) ⇌ H+ + AMP + PPi + Iso-C16:1 CoA  (cytosol)
   Genes: CP012938_1_2779 or CP012938_1_3602 or CP012938_1_3805

102. fatty-acid--CoA ligase (anteiso-C17:1), EC 6.2.1.2, 6.2.1.3
   ATP + CoA + Fatty acid (Anteiso-C17:1) ⇌ H+ + AMP + PPi + Anteiso-C17:1 CoA  (cytosol)
   Genes: CP012938_1_2779 or CP012938_1_3602 or CP012938_1_3805

103. fatty-acid--CoA ligase (Iso-C17:1), EC 6.2.1.2, 6.2.1.3
   ATP + CoA + Fatty acid (Iso-C17:1) ⇌ H+ + AMP + PPi + Iso-C17:1 CoA  (cytosol)
   Genes: CP012938_1_2779 or CP012938_1_3602 or CP012938_1_3805

104. fatty-acid--CoA ligase (Iso-C14:0), EC 6.2.1.2, 6.2.1.3
   ATP + CoA + fa1 → AMP + PPi + Iso-C14:0 CoA  (cytosol)
   Genes: CP012938_1_2779 or CP012938_1_3602 or CP012938_1_3805

105. fatty-acid--CoA ligase (anteiso-C15:0), EC 6.2.1.2, 6.2.1.3
   ATP + CoA + fa4 → AMP + PPi + Anteiso-C15:0 CoA  (cytosol)
   Genes: CP012938_1_2779 or CP012938_1_3602 or CP012938_1_3805

106. fatty-acid--CoA ligase (Iso-C15:0), EC 6.2.1.2, 6.2.1.3
   ATP + CoA + fa3 → AMP + PPi + Iso-C15:0 CoA  (cytosol)
   Genes: CP012938_1_2779 or CP012938_1_3602 or CP012938_1_3805

107. fatty-acid--CoA ligase (Iso-C16:0), EC 6.2.1.2, 6.2.1.3
   ATP + CoA + fa6 → AMP + PPi + Iso-C16:0 CoA  (cytosol)
   Genes: CP012938_1_2779 or CP012938_1_3602 or CP012938_1_3805

108. fatty-acid--CoA ligase (Iso-C17:0), EC 6.2.1.2, 6.2.1.3
   ATP + CoA + fa11 → AMP + PPi + Iso-C17:0 CoA  (cytosol)
   Genes: CP012938_1_2779 or CP012938_1_3602 or CP012938_1_3805

109. acyl coa transferase (c18:1(c9)), EC 6.2.1.2, 6.2.1.3
   ATP + CoA + Oleate → H+ + AMP + PPi + cis-octadec-9-enoyl-coa  (cytosol)
   Genes: CP012938_1_2779 or CP012938_1_3602 or CP012938_1_3805

110. b-ketoacyl synthetase (Iso-C14:0), EC 2.3.1.179, 2.3.1.41
   12 H+ + 8 NADPH + 4 Malonyl-acyl-carrierprotein- + Iso-C6:0 ACP → 4 CO2 + 4 H2O + 8 NADP + 4 ACP + Iso-C14:0 ACP  (cytosol)
   Genes: CP012938_1_3429 or CP012938_1_4008

111. b-ketoacyl synthetase (Iso-C15:0), EC 2.3.1.179, 2.3.1.41
   12 H+ + 8 NADPH + 4 Malonyl-acyl-carrierprotein- + Iso-C7:0 ACP → 4 CO2 + 4 H2O + 8 NADP + 4 ACP + iso-C15:0 ACP  (cytosol)
   Genes: CP012938_1_3429 or CP012938_1_4008

112. b-ketoacyl synthetase (C15:0), EC 2.3.1.179, 2.3.1.41
   15 H+ + 10 NADPH + 5 Malonyl-acyl-carrierprotein- + Fatty Acid (n-C5:0 ACP) → 5 CO2 + 5 H2O + 10 NADP + 5 ACP + pentadecanoyl-ACP (n-C15:0ACP)  (cytosol)
   Genes: CP012938_1_3429 or CP012938_1_4008

113. b-ketoacyl synthetase (Iso-C16:0), EC 2.3.1.179, 2.3.1.41
   15 H+ + 10 NADPH + 5 Malonyl-acyl-carrierprotein- + Iso-C6:0 ACP → 5 CO2 + 5 H2O + 10 NADP + 5 ACP + Iso-C16:0 ACP  (cytosol)
   Genes: CP012938_1_3429 or CP012938_1_4008

114. b-ketoacyl synthetase (C17:0), EC 2.3.1.179, 2.3.1.41
   18 H+ + 12 NADPH + 6 Malonyl-acyl-carrierprotein- + Fatty Acid (n-C5:0 ACP) → 6 CO2 + 6 H2O + 12 NADP + 6 ACP + heptadecanoyl-ACP (n-C17:0ACP)  (cytosol)
   Genes: CP012938_1_3429 or CP012938_1_4008

Genes: CP012938_1_2779, CP012938_1_3602, CP012938_1_3805, CP012938_1_1616, CP012938_1_4413, CP012938_1_4009, CP012938_1_3429, CP012938_1_3885, CP012938_1_4008, CP012938_1_536, CP012938_1_2614, CP012938_1_521

Subsystem: palmitate biosynthesis II (type II fatty acid synthase)